Organism: Bos taurus
Category: Metabolic

## Reactions
1. NADH + Dihydroxyacetone phosphate + Hydrogen Ion => NAD + Glycerol 3-phosphate; enzyme: Glycerol-3-phosphate dehydrogenase [NAD(+)], cytoplasmic (GPD1)
2. Anteisoheneicosanoyl-CoA + Glycerol 3-phosphate => Coenzyme A + LPA(a-21:0/0:0); enzyme: Dihydroxyacetone phosphate acyltransferase (GNPAT)
3. Transport: LPA(a-21:0/0:0) [Mitochondrial Outer Membrane] => LPA(a-21:0/0:0) [Endoplasmic Reticulum Membrane]
4. Tridecanoyl-CoA + LPA(a-21:0/0:0) => Coenzyme A + PA(a-21:0/13:0); enzyme: 1-acyl-sn-glycerol-3-phosphate acyltransferase alpha (AGPAT1)
5. PA(a-21:0/13:0) + Water => DG(a-21:0/13:0/0:0) + Phosphate; enzyme: Lipin 1 (LPIN1)
6. Isotetracosanoyl-CoA + DG(a-21:0/13:0/0:0) => Coenzyme A + TG(a-21:0/13:0/i-24:0); enzyme: Diacylglycerol O-acyltransferase 1 (DGAT1)

## Linked pathways
Glycolysis via Dihydroxyacetone phosphate

## Proteins
Glycerol-3-phosphate dehydrogenase [NAD(+)], cytoplasmic (GPD1, Q5EA88); Dihydroxyacetone phosphate acyltransferase (GNPAT, A4IF87); Lipin 1 (LPIN1, E1BPE8); Diacylglycerol O-acyltransferase 1 (DGAT1, Q8MK44); 1-acyl-sn-glycerol-3-phosphate acyltransferase alpha (AGPAT1, Q95JH2)

## Metabolites
Anteisoheneicosanoyl-CoA; Coenzyme A; DG(a-21:0/13:0/0:0); Dihydroxyacetone phosphate; Glycerol 3-phosphate; Hydrogen Ion; Isotetracosanoyl-CoA; LPA(a-21:0/0:0); NAD; NADH; PA(a-21:0/13:0); Phosphate; TG(a-21:0/13:0/i-24:0); Tridecanoyl-CoA; Water

## Description
A triglyceride (TG, triacylglycerol, TAG, or triacylglyceride) is an ester derived from glycerol and three fatty acids. Triglycerides are the main constituents of body fat in humans and other animals, as well as vegetable fat. They are also present in the blood to enable the bidirectional transference of adipose fat and blood glucose from the liver, and are a major component of human skin oils (Wikipedia). De novo biosynthesis of triglycerides is also known as the phosphatidic acid pathway, and it is mainly associated with the liver and adipose tissue. All membrane-localized enzymes are coloured dark green in the image. First, dihydroxyacetone phosphate (or glycerone phosphate) from glycolysis is used by the cytosolic enzyme glycerol-3-phosphate dehydrogenase [NAD(+)] to synthesize sn-glycerol 3-phosphate. Second, the mitochondrial outer membrane enzyme glycerol-3-phosphate acyltransferase esterifies an acyl-group to the sn-1 position of sn-glycerol 3-phosphate to form 1-acyl-sn-glycerol 3-phosphate (lysophosphatidic acid or LPA). The next three steps are localized to the endoplasmic reticulum membrane. The enzyme 1-acyl-sn-glycerol-3-phosphate acyltransferase converts LPA into phosphatidic acid (1,2-diacyl-sn-glycerol 3-phosphate) by esterifying an acyl-group to the sn-2 position of the glycerol backbone. Next, magnesium-dependent phosphatidate phosphatase catalyzes the conversion of phosphatidic acid into diacylglycerol. Last, the enzyme diacylglycerol O-acyltransferase synthesizes triacylglycerol from diacylglycerol and a fatty acyl-CoA.

Pathway: De Novo Triacylglycerol Biosynthesis TG(a-21:0/13:0/i-24:0) (SMP0110411, PW111454)